Purine catabolism in Acidaminococcus sp. D21
Subsystem of AGORA 1.03 Acidaminococcus sp. D21, a genome-scale metabolic model of Acidaminococcus sp. D21. It holds 5 reactions and 3 genes.

1. 5aizc decarboxylase
   5-amino-1-(5-phospho-D-ribosyl)imidazole-4-carboxylate + proton -> 5-amino-1-(5-phospho-D-ribosyl)imidazole + carbon dioxide  (cytosol)
   Genes: 563191.3.peg.1724

2. R06605 (unclear reaction, KEGG)
   5-Hydroxy-2-oxo-4-ureido-2,5-dihydro-1H-imidazole-5-carboxylate + proton -> (R)-Allantoin + carbon dioxide  (cytosol)

3. 2-oxo-4-hydroxy-4-carboxy-5-ureidoimidazoline decarboxylase
   5-Hydroxy-2-oxo-4-ureido-2,5-dihydro-1H-imidazole-5-carboxylate + proton -> Allantoin + carbon dioxide  (cytosol)

4. RE3352C
   5-Hydroxyisourate + Water <-> Allantoin + carbon dioxide  (cytosol)

5. xanthine phosphoribosyltransferase, EC 2.4.2.22, 2.4.2.8
   5-Phospho-alpha-D-ribose 1-diphosphate + Xanthine -> Diphosphate + Xanthosine 5-phosphate  (cytosol)
   Genes: 563191.3.peg.1669 or 563191.3.peg.522